One subsystem of 1839807.4 (emmamglass/ProbioticsAndWomensHealth), a genome-scale metabolic model of Rappaport israeli: 6 reactions and 10 genes.
The model file names no subsystems; reactions are grouped by the subsystem or pathway that their identifiers have in BiGG, VMH, KEGG or MetaCyc, so a group may be only a fragment of its pathway.
The model names genes by KEGG entries, such as hmo:HM1_1592. These are probably homologs, not this organism's own genes.

- UDP-N-acetylmuramoyl-L-alanyl-D-glutamyl-L-lysine + ATP + Ala-Ala <=> UDP-N-acetylmuramoyl-L-alanyl-D-glutamyl-L-lysyl-D-alanyl-D-alanine + ADP + Phosphate + H+ in the cytosol. Udp-N-Acetylmuramoyl-L-Alanyl-D-Glutamyl-L-Lysine:Alanyl-D-Alanine Ligase (Adp-Forming) (EC 6.3.2.10), encoded by hmo:HM1_1592 or net:Neut_0907 or chj:NCTC10426_02283 or halk:CUU95_12670.
- Bactoprenyl diphosphate + H2O => Undecaprenylphosphate + Phosphate + 2 H+ in the cytosol. Undecaprenyl-diphosphate phosphohydrolase (EC 3.6.1.27), encoded by bti:BTG_11215 or sde:Sde_2232 or atw:C0099_09030.
- UDPMurAc(oyl-L-Ala-D-gamma-Glu-L-Lys-D-Ala-D-Ala) + Undecaprenylphosphate <=> MurAc(oyl-L-Ala-D-gamma-Glu-L-Lys-D-Ala-D-Ala)-diphospho- undecaprenol + UMP in the cytosol. Udpmurac(Oyl-L-Ala-D-Gamma-Glu-L-Lys-D-Ala-D-Ala):Undecaprenyl-Phosphate Phospho-N-Acetylmuramoyl-Pentapeptide-Transferase (EC 2.7.8.13), encoded by chj:NCTC10426_02282.
- Undecaprenylphosphate + UDP-N-acetylmuramoyl-L-alanyl-D-glutamyl-6-carboxy-L-lysyl-D-alanyl- D-alanine <=> UMP + Undecaprenyl-diphospho-N-acetylmuramoyl-L-alanyl-D-glutamyl-meso-2-6-diaminopimeloyl-D-alanyl-D-alanine in the cytosol. Udp-N-Acetylmuramoyl-L-Alanyl-Gamma-D-Glutamyl-Meso-2,6-Diaminopimeloyl-D-Alanyl-D-Alanine:Undecaprenyl-Phosphate Phospho-N-Acetylmuramoyl-Pentapeptide-Transferase (EC 2.7.8.13), encoded by chj:NCTC10426_02282.
- Undecaprenyl-diphospho-N-acetylmuramoyl-L-alanyl-D-glutamyl-meso-2-6-diaminopimeloyl-D-alanyl-D-alanine + UDP-N-acetylglucosamine <=> Undecaprenyl-diphospho-N-acetylmuramoyl--N-acetylglucosamine-L-ala-D-glu-meso-2-6-diaminopimeloyl-D-ala-D-ala + UDP in the cytosol. Udp-N-Acetyl-D-Glucosamine:Undecaprenyl-Diphospho-N-Acetylmuramoyl-L-Alanyl-Gamma-D-Glutamyl-Meso-2,6-Diaminopimeloyl-D-Alanyl-D-Alanine 4-Beta-N-Acetylglucosaminlytransferase (EC 2.4.1.227), encoded by lxy:O159_16300 or chj:NCTC10426_02278.
- MurAc(oyl-L-Ala-D-gamma-Glu-L-Lys-D-Ala-D-Ala)-diphospho- undecaprenol + UDP-N-acetylglucosamine <=> Undecaprenyl-diphospho-N-acetylmuramoyl-(N-acetylglucosamine)-L-alanyl-gamma-D-glutamyl-L-lysyl-D-alanyl-D-alanine + UDP in the cytosol. Udp-N-Acetyl-D-Glucosamine:N-Acetyl-Alpha-D-Muramyl(Oyl-L-Ala-Gamma-D-Glu-L-Lys-D-Ala-D-Ala)-Diphosphoundecaprenol 4-Beta-N-Acetylglucosaminlytransferase (EC 2.4.1.227), encoded by lxy:O159_16300 or chj:NCTC10426_02278.

Subsystem: Peptidoglycan biosynthesis